One subsystem of model_modified (SysBioChalmers/EnzymeConstrained_humanModels), a genome-scale metabolic model of Homo sapiens: 76 reactions and 13 genes.

- H2O + keratan sulfate I → 6-deoxy-L-galactose + keratan sulfate I, degradation product 1 in the extracellular. HMR_7373 (EC 3.2.1.51), encoded by FUCA2 or FUCA1.
- H2O + keratan sulfate I → 6-deoxy-L-galactose + keratan sulfate I, degradation product 1 in the lysosome. HMR_7375 (EC 3.2.1.51), encoded by FUCA2 or FUCA1.
- H2O + keratan sulfate I, degradation product 1 → [protein]-L-asparagine + keratan sulfate I, degradation product 2 in the lysosome. HMR_7376 (EC 3.5.1.26), encoded by AGA.
- H2O + keratan sulfate I, degradation product 2 → keratan sulfate I, degradation product 3 + N-acetylglucosamine in the lysosome. HMR_7377 (EC 3.2.1.96), encoded by ENGASE.
- H2O + keratan sulfate I, degradation product 3 → keratan sulfate I, degradation product 4 + N-acetylneuraminate in the lysosome. HMR_7378 (EC 3.1.6.4, 3.2.1.18, 3.2.1.23, 3.4.16.5), encoded by CTSA and GALNS and GLB1 and NEU1.
- H2O + keratan sulfate I, degradation product 4 → H+ + keratan sulfate I, degradation product 5 + sulfate in the lysosome. HMR_7379 (EC 3.1.6.4, 3.2.1.18, 3.2.1.23, 3.4.16.5), encoded by CTSA and GALNS and GLB1 and NEU1.
- 2 H2O + keratan sulfate I, degradation product 5 → 2 galactose + keratan sulfate I, degradation product 6 in the lysosome. HMR_7380 (EC 3.1.6.4, 3.2.1.18, 3.2.1.23, 3.4.16.5), encoded by CTSA and GALNS and GLB1 and NEU1.
- H2O + keratan sulfate I, degradation product 6 → H+ + keratan sulfate I, degradation product 7 + sulfate in the lysosome. HMR_7381 (EC 3.1.6.14), encoded by GNS.
- 2 H2O + keratan sulfate I, degradation product 7 → keratan sulfate I, degradation product 8 + 2 N-acetylglucosamine in the lysosome. HMR_7383 (EC 3.2.1.52), encoded by HEXB or HEXD or HEXA.
- H2O + keratan sulfate I, degradation product 8 → galactose + keratan sulfate I, degradation product 9 in the lysosome. HMR_7384 (EC 3.1.6.4, 3.2.1.18, 3.2.1.23, 3.4.16.5), encoded by CTSA and GALNS and GLB1 and NEU1.
- H2O + keratan sulfate I, degradation product 9 → H+ + keratan sulfate I, degradation product 10 + sulfate in the lysosome. HMR_7385 (EC 3.1.6.14), encoded by GNS.
- H2O + keratan sulfate I, degradation product 10 → keratan sulfate I, degradation product 11 + N-acetylglucosamine in the lysosome. HMR_7386 (EC 3.2.1.52), encoded by HEXB or HEXD or HEXA.
- H2O + keratan sulfate I, degradation product 11 → galactose + keratan sulfate I, degradation product 12 in the lysosome. HMR_7388 (EC 3.1.6.4, 3.2.1.18, 3.2.1.23, 3.4.16.5), encoded by CTSA and GALNS and GLB1 and NEU1.
- H2O + keratan sulfate I, degradation product 12 → H+ + keratan sulfate I, degradation product 13 + sulfate in the lysosome. HMR_7389 (EC 3.1.6.14), encoded by GNS.
- H2O + keratan sulfate I, degradation product 13 → keratan sulfate I, degradation product 14 + N-acetylglucosamine in the lysosome. HMR_7390 (EC 3.2.1.52), encoded by HEXB or HEXD or HEXA.
- H2O + keratan sulfate I, degradation product 14 → galactose + keratan sulfate I, degradation product 15 in the lysosome. HMR_7392 (EC 3.1.6.4, 3.2.1.18, 3.2.1.23, 3.4.16.5), encoded by CTSA and GALNS and GLB1 and NEU1.
- H2O + keratan sulfate I, degradation product 15 → H+ + keratan sulfate I, degradation product 16 + sulfate in the lysosome. HMR_7393 (EC 3.1.6.14), encoded by GNS.
- H2O + keratan sulfate I, degradation product 16 → keratan sulfate I, degradation product 17 + N-acetylglucosamine in the lysosome. HMR_7394 (EC 3.2.1.52), encoded by HEXB or HEXD or HEXA.
- H2O + keratan sulfate I, degradation product 17 → galactose + keratan sulfate I, degradation product 18 in the lysosome. HMR_7396 (EC 3.1.6.4, 3.2.1.18, 3.2.1.23, 3.4.16.5), encoded by CTSA and GALNS and GLB1 and NEU1.
- H2O + keratan sulfate I, degradation product 18 → H+ + keratan sulfate I, degradation product 19 + sulfate in the lysosome. HMR_7397 (EC 3.1.6.14), encoded by GNS.
- H2O + keratan sulfate I, degradation product 19 → keratan sulfate I, degradation product 20 + N-acetylglucosamine in the lysosome. HMR_7399 (EC 3.2.1.52), encoded by HEXB or HEXD or HEXA.
- H2O + keratan sulfate I, degradation product 20 → galactose + keratan sulfate I, degradation product 21 in the lysosome. HMR_7400 (EC 3.1.6.4, 3.2.1.18, 3.2.1.23, 3.4.16.5), encoded by CTSA and GALNS and GLB1 and NEU1.
- H2O + keratan sulfate I, degradation product 21 → H+ + keratan sulfate I, degradation product 22 + sulfate in the lysosome. HMR_7401 (EC 3.1.6.14), encoded by GNS.
- H2O + keratan sulfate I, degradation product 22 → keratan sulfate I, degradation product 23 + N-acetylglucosamine in the lysosome. HMR_7402 (EC 3.2.1.52), encoded by HEXB or HEXD or HEXA.
- H2O + keratan sulfate I, degradation product 23 → galactose + keratan sulfate I, degradation product 24 in the lysosome. HMR_7404 (EC 3.1.6.4, 3.2.1.18, 3.2.1.23, 3.4.16.5), encoded by CTSA and GALNS and GLB1 and NEU1.
- H2O + keratan sulfate I, degradation product 24 → H+ + keratan sulfate I, degradation product 25 + sulfate in the lysosome. HMR_7405 (EC 3.1.6.14), encoded by GNS.
- H2O + keratan sulfate I, degradation product 25 → keratan sulfate I, degradation product 26 + N-acetylglucosamine in the lysosome. HMR_7406 (EC 3.2.1.52), encoded by HEXB or HEXD or HEXA.
- H2O + keratan sulfate I, degradation product 26 → galactose + keratan sulfate I, degradation product 27 in the lysosome. HMR_7408 (EC 3.1.6.4, 3.2.1.18, 3.2.1.23, 3.4.16.5), encoded by CTSA and GALNS and GLB1 and NEU1.
- H2O + keratan sulfate I, degradation product 27 → H+ + keratan sulfate I, degradation product 28 + sulfate in the lysosome. HMR_7409 (EC 3.1.6.14), encoded by GNS.
- H2O + keratan sulfate I, degradation product 28 → keratan sulfate I, degradation product 29 + N-acetylglucosamine in the lysosome. HMR_7410 (EC 3.2.1.52), encoded by HEXB or HEXD or HEXA.
- H2O + keratan sulfate I, degradation product 29 → galactose + keratan sulfate I, degradation product 30 in the lysosome. HMR_7412 (EC 3.1.6.4, 3.2.1.18, 3.2.1.23, 3.4.16.5), encoded by CTSA and GALNS and GLB1 and NEU1.
- H2O + keratan sulfate I, degradation product 30 → H+ + keratan sulfate I, degradation product 31 + sulfate in the lysosome. HMR_7413 (EC 3.1.6.14), encoded by GNS.
- H2O + keratan sulfate I, degradation product 31 → keratan sulfate I, degradation product 32 + N-acetylglucosamine in the lysosome. HMR_7414 (EC 3.2.1.52), encoded by HEXB or HEXD or HEXA.
- H2O + keratan sulfate I, degradation product 32 → galactose + keratan sulfate I, degradation product 33 in the lysosome. HMR_7416 (EC 3.1.6.4, 3.2.1.18, 3.2.1.23, 3.4.16.5), encoded by CTSA and GALNS and GLB1 and NEU1.
- H2O + keratan sulfate I, degradation product 33 → H+ + keratan sulfate I, degradation product 34 + sulfate in the lysosome. HMR_7417 (EC 3.1.6.14), encoded by GNS.
- H2O + keratan sulfate I, degradation product 34 → keratan sulfate I, degradation product 35 + N-acetylglucosamine in the lysosome. HMR_7419 (EC 3.2.1.52), encoded by HEXB or HEXD or HEXA.
- H2O + keratan sulfate I, degradation product 35 → galactose + keratan sulfate I, degradation product 36 in the lysosome. HMR_7420 (EC 3.1.6.4, 3.2.1.18, 3.2.1.23, 3.4.16.5), encoded by CTSA and GALNS and GLB1 and NEU1.
- H2O + keratan sulfate I, degradation product 36 → H+ + keratan sulfate I, degradation product 37 + sulfate in the lysosome. HMR_7421 (EC 3.1.6.14), encoded by GNS.
- H2O + keratan sulfate I, degradation product 37 → keratan sulfate I, degradation product 38 + N-acetylglucosamine in the lysosome. HMR_7422 (EC 3.2.1.52), encoded by HEXB or HEXD or HEXA.
- H2O + keratan sulfate I, degradation product 38 → galactose + keratan sulfate I, degradation product 39 in the lysosome. HMR_7424 (EC 3.1.6.4, 3.2.1.18, 3.2.1.23, 3.4.16.5), encoded by CTSA and GALNS and GLB1 and NEU1.
- H2O + keratan sulfate I, degradation product 39 → keratan sulfate I, degradation product 40 + N-acetylglucosamine in the lysosome. HMR_7425 (EC 3.2.1.52), encoded by HEXB or HEXD or HEXA.
- H2O + keratan sulfate I, degradation product 40 → galactose + keratan sulfate I, degradation product 41 in the lysosome. HMR_7426 (EC 3.1.6.4, 3.2.1.18, 3.2.1.23, 3.4.16.5), encoded by CTSA and GALNS and GLB1 and NEU1.
- H2O + keratan sulfate I, degradation product 41 → (alpha-D-mannosyl)2-beta-D-mannosyl-N-acetylglucosamine + N-acetylglucosamine in the lysosome. HMR_7427 (EC 3.2.1.52), encoded by HEXB or HEXD or HEXA.
- 2 H2O + keratan sulfate I, degradation product 36 → H+ + keratan sulfate I, degradation product 38 + N-acetylglucosamine + sulfate in the lysosome. HMR_7423 (EC 3.2.1.52), encoded by HEXB or HEXD or HEXA.
- 2 H2O + keratan sulfate I, degradation product 33 → H+ + keratan sulfate I, degradation product 35 + N-acetylglucosamine + sulfate in the lysosome. HMR_7418 (EC 3.2.1.52), encoded by HEXB or HEXD or HEXA.
- 2 H2O + keratan sulfate I, degradation product 30 → H+ + keratan sulfate I, degradation product 32 + N-acetylglucosamine + sulfate in the lysosome. HMR_7415 (EC 3.2.1.52), encoded by HEXB or HEXD or HEXA.
- 2 H2O + keratan sulfate I, degradation product 27 → H+ + keratan sulfate I, degradation product 29 + N-acetylglucosamine + sulfate in the lysosome. HMR_7411 (EC 3.2.1.52), encoded by HEXB or HEXD or HEXA.
- 2 H2O + keratan sulfate I, degradation product 24 → H+ + keratan sulfate I, degradation product 26 + N-acetylglucosamine + sulfate in the lysosome. HMR_7407 (EC 3.2.1.52), encoded by HEXB or HEXD or HEXA.
- 2 H2O + keratan sulfate I, degradation product 21 → H+ + keratan sulfate I, degradation product 23 + N-acetylglucosamine + sulfate in the lysosome. HMR_7403 (EC 3.2.1.52), encoded by HEXB or HEXD or HEXA.
- 2 H2O + keratan sulfate I, degradation product 18 → H+ + keratan sulfate I, degradation product 20 + N-acetylglucosamine + sulfate in the lysosome. HMR_7398 (EC 3.2.1.52), encoded by HEXB or HEXD or HEXA.
- 2 H2O + keratan sulfate I, degradation product 15 → H+ + keratan sulfate I, degradation product 17 + N-acetylglucosamine + sulfate in the lysosome. HMR_7395 (EC 3.2.1.52), encoded by HEXB or HEXD or HEXA.
- 2 H2O + keratan sulfate I, degradation product 12 → H+ + keratan sulfate I, degradation product 14 + N-acetylglucosamine + sulfate in the lysosome. HMR_7391 (EC 3.2.1.52), encoded by HEXB or HEXD or HEXA.
- 2 H2O + keratan sulfate I, degradation product 9 → H+ + keratan sulfate I, degradation product 11 + N-acetylglucosamine + sulfate in the lysosome. HMR_7387 (EC 3.2.1.52), encoded by HEXB or HEXD or HEXA.
- 3 H2O + keratan sulfate I, degradation product 6 → H+ + keratan sulfate I, degradation product 8 + 2 N-acetylglucosamine + sulfate in the lysosome. HMR_7382 (EC 3.2.1.52), encoded by HEXB or HEXD or HEXA.
- H2O + keratan sulfate II (core 2-linked) → keratan sulfate II (core 2-linked), degradation product 1 + N-acetylneuraminate in the lysosome. HMR_7455 (EC 3.1.6.4, 3.2.1.18, 3.2.1.23, 3.4.16.5), encoded by CTSA and GALNS and GLB1 and NEU1.
- H2O + keratan sulfate II (core 2-linked), degradation product 1 → H+ + keratan sulfate II (core 2-linked), degradation product 2 + sulfate in the lysosome. HMR_7456 (EC 3.1.6.4, 3.2.1.18, 3.2.1.23, 3.4.16.5), encoded by CTSA and GALNS and GLB1 and NEU1.
- 2 H2O + keratan sulfate II (core 2-linked), degradation product 2 → 2 galactose + keratan sulfate II (core 2-linked), degradation product 3 in the lysosome. HMR_7457 (EC 3.1.6.4, 3.2.1.18, 3.2.1.23, 3.4.16.5), encoded by CTSA and GALNS and GLB1 and NEU1.
- H2O + keratan sulfate II (core 2-linked), degradation product 3 → H+ + keratan sulfate II (core 2-linked), degradation product 4 + sulfate in the lysosome. HMR_7458 (EC 3.1.6.14), encoded by GNS.
- H2O + keratan sulfate II (core 2-linked), degradation product 4 → keratan sulfate II (core 2-linked), degradation product 5 + N-acetylglucosamine in the lysosome. HMR_7460 (EC 3.2.1.52), encoded by HEXB or HEXD or HEXA.
- H2O + keratan sulfate II (core 2-linked), degradation product 5 → galactose + keratan sulfate II (core 2-linked), degradation product 6 in the lysosome. HMR_7461 (EC 3.1.6.4, 3.2.1.18, 3.2.1.23, 3.4.16.5), encoded by CTSA and GALNS and GLB1 and NEU1.
- 2 H2O + keratan sulfate II (core 2-linked), degradation product 6 → H+ + keratan sulfate II (core 2-linked), degradation product 8 + N-acetylglucosamine + sulfate in the lysosome. HMR_7462 (EC 3.2.1.52), encoded by HEXB or HEXD or HEXA.
- H2O + keratan sulfate II (core 2-linked), degradation product 8 → galactose + keratan sulfate II (core 2-linked), degradation product 9 in the lysosome. HMR_7465 (EC 3.1.6.4, 3.2.1.18, 3.2.1.23, 3.4.16.5), encoded by CTSA and GALNS and GLB1 and NEU1.
- H2O + keratan sulfate II (core 2-linked), degradation product 9 → F1alpha + N-acetylglucosamine in the lysosome. HMR_7466 (EC 3.2.1.52), encoded by HEXB or HEXD or HEXA.
- F1alpha + H2O → core 6 + galactose in the lysosome. HMR_7467 (EC 3.1.6.4, 3.2.1.18, 3.2.1.23, 3.4.16.5), encoded by CTSA and GALNS and GLB1 and NEU1.
- core 6 + H2O → N-acetylglucosamine + Tn-antigen in the lysosome. HMR_7468, no gene assigned.
- H+ + Tn-antigen + UDP → [protein]-L-serine + UDP-N-acetyl-D-galactosamine in the lysosome. Alpha-N-Acetylgalactosaminidase (EC 3.2.1.49), encoded by NAGA.
- H+ + Tn-antigen + UDP → UDP-N-acetyl-D-galactosamine + Protein-Linked Serine Or Threonine Residue (O-Glycosylation Site) in the lysosome. N-Acetylgalactosaminidase, Alpha- (EC 3.2.1.49), encoded by NAGA. PMID 2174888, 2551294.
- H2O + keratan sulfate II (core 2-linked), degradation product 6 → H+ + keratan sulfate II (core 2-linked), degradation product 7 + sulfate in the lysosome. HMR_7463 (EC 3.1.6.14), encoded by GNS.
- H2O + keratan sulfate II (core 2-linked), degradation product 7 → keratan sulfate II (core 2-linked), degradation product 8 + N-acetylglucosamine in the lysosome. HMR_7464 (EC 3.2.1.52), encoded by HEXB or HEXD or HEXA.
- 2 H2O + keratan sulfate II (core 2-linked), degradation product 3 → H+ + keratan sulfate II (core 2-linked), degradation product 5 + N-acetylglucosamine + sulfate in the lysosome. HMR_7459 (EC 3.2.1.52), encoded by HEXB or HEXD or HEXA.
- H2O + keratan sulfate II (core 4-linked) → keratan sulfate II (core 4-linked), degradation product 1 + N-acetylneuraminate in the lysosome. HMR_7484 (EC 3.1.6.4, 3.2.1.18, 3.2.1.23, 3.4.16.5), encoded by CTSA and GALNS and GLB1 and NEU1.
- H2O + keratan sulfate II (core 4-linked), degradation product 1 → H+ + keratan sulfate II (core 4-linked), degradation product 2 + sulfate in the lysosome. HMR_7485 (EC 3.1.6.4, 3.2.1.18, 3.2.1.23, 3.4.16.5), encoded by CTSA and GALNS and GLB1 and NEU1.
- 2 H2O + keratan sulfate II (core 4-linked), degradation product 2 → 2 galactose + keratan sulfate II (core 4-linked), degradation product 3 in the lysosome. HMR_7486 (EC 3.1.6.4, 3.2.1.18, 3.2.1.23, 3.4.16.5), encoded by CTSA and GALNS and GLB1 and NEU1.
- H2O + keratan sulfate II (core 4-linked), degradation product 3 → H+ + keratan sulfate II (core 4-linked), degradation product 4 + sulfate in the lysosome. HMR_7487 (EC 3.1.6.14), encoded by GNS.
- 2 H2O + keratan sulfate II (core 4-linked), degradation product 4 → keratan sulfate II (core 2-linked), degradation product 5 + 2 N-acetylglucosamine in the lysosome. HMR_7489 (EC 3.2.1.52), encoded by HEXB or HEXD or HEXA.
- 3 H2O + keratan sulfate II (core 4-linked), degradation product 3 → H+ + keratan sulfate II (core 2-linked), degradation product 5 + 2 N-acetylglucosamine + sulfate in the lysosome. HMR_7488 (EC 3.2.1.52), encoded by HEXB or HEXD or HEXA.

Genes: FUCA2, FUCA1, AGA, ENGASE, CTSA, GALNS, GLB1, NEU1, GNS, HEXB, HEXD, HEXA, NAGA

Subsystem: Keratan sulfate degradation